A KEGG organism pathway
Organism: Phocaeicola vulgatus (Prokaryotes > Bacteria > Bacteroidota > Phocaeicola) (part 3 of 6)
Projected from a reference pathway through KEGG orthologs, so not all of it need apply to this organism.

Reaction sequence 37:
2) D-Mannose 6-phosphate <=> D-Mannose 1-phosphate (R01818, EC 5.4.2.8). Catalysed by phosphomannomutase: BVU_0046.
3) D-Mannose 1-phosphate <=> GDP-mannose. GTP + D-Mannose 1-phosphate <=> Diphosphate + GDP-mannose (R00885, EC 2.7.7.13). Catalysed by mannose-1-phosphate guanylyltransferase: BVU_1435, BVU_2650, BVU_3947.

Reaction sequence 38:
1) L-Serine <=> O-Acetyl-L-serine. L-Serine + Acetyl-CoA <=> O-Acetyl-L-serine + CoA (R00586, EC 2.3.1.30). Catalysed by serine O-acetyltransferase: BVU_0689, BVU_1092, BVU_1545.
2) O-Acetyl-L-serine + Hydrogen sulfide <=> L-Cysteine. O-Acetyl-L-serine + Hydrogen sulfide <=> L-Cysteine + Acetate (R00897, EC 2.5.1.47). Catalysed by cysteine synthase: BVU_0402.

Reaction sequence 39:
1) Acetyl-CoA <=> Acetyl phosphate. Acetyl-CoA + Orthophosphate <=> CoA + Acetyl phosphate (R00230, EC 2.3.1.8). Catalysed by phosphate acetyltransferase: BVU_0523.
2) Acetyl phosphate <=> Acetate. ATP + Acetate <=> ADP + Acetyl phosphate (R00315, EC 2.7.2.1). Catalysed by acetate kinase: BVU_0524.

Reaction sequence 40:
1) (S)-Malate <=> Pyruvate + CO2. (S)-Malate + NADP+ <=> Pyruvate + CO2 + NADPH + H+ (R00216, EC 1.1.1.40). Catalysed by malate dehydrogenase (oxaloacetate-decarboxylating)(NADP+): BVU_0245.
2) Pyruvate <=> Phosphoenolpyruvate. ATP + Pyruvate + Orthophosphate <=> AMP + Phosphoenolpyruvate + Diphosphate (R00206, EC 2.7.9.1). Catalysed by pyruvate, orthophosphate dikinase: BVU_3358.

Reaction sequence 41:
1) Starch <=> D-Glucose 1-phosphate. Starch + Orthophosphate <=> Amylose + D-Glucose 1-phosphate (R02111, EC 2.4.1.1). Catalysed by glycogen phosphorylase: BVU_3510, BVU_3559; 4-alpha-glucanotransferase: BVU_1387; pullulanase: BVU_3034.
2) D-Glucose 1-phosphate <=> D-Glucose 6-phosphate (R08639, EC 5.4.2.2). Catalysed by phosphoglucomutase: BVU_3804.

Reaction sequence 42:
1) L-Proline <=> (S)-1-Pyrroline-5-carboxylate. L-Proline + Quinone <=> (S)-1-Pyrroline-5-carboxylate + Hydroquinone (R01253, EC 1.5.5.2). Catalysed by RHH-type transcriptional regulator, proline utilization regulon repressor / proline dehydrogenase / delta 1-pyrroline-5-carboxylate dehydrogenase: BVU_3604.
2) (S)-1-Pyrroline-5-carboxylate <=> L-Glutamate 5-semialdehyde. L-Glutamate 5-semialdehyde <=> (S)-1-Pyrroline-5-carboxylate + H2O (R03314). Non-enzymatic.
3) L-Glutamate 5-semialdehyde <=> L-Glutamate. L-Glutamate 5-semialdehyde + NADP+ + H2O <=> L-Glutamate + NADPH + H+ (R13148, EC 1.2.1.88). Catalysed by RHH-type transcriptional regulator, proline utilization regulon repressor / proline dehydrogenase / delta 1-pyrroline-5-carboxylate dehydrogenase: BVU_3604.

Reaction sequence 43:
1) GDP-mannose <=> GDP-4-dehydro-6-deoxy-D-mannose. GDP-mannose <=> GDP-4-dehydro-6-deoxy-D-mannose + H2O (R00888, EC 4.2.1.47). Catalysed by GDPmannose 4,6-dehydratase: BVU_2652, BVU_3946.
2) GDP-4-dehydro-6-deoxy-D-mannose <=> GDP-L-fucose. GDP-L-fucose + NADP+ <=> GDP-4-dehydro-6-deoxy-D-mannose + NADPH + H+ (R05692, EC 1.1.1.271). Catalysed by GDP-L-fucose synthase: BVU_2651, BVU_3945.

Reaction sequence 44:
1) UDP-glucose <=> UDP-glucuronate. UDP-glucose + H2O + 2 NAD+ <=> UDP-glucuronate + 2 NADH + 2 H+ (R00286, EC 1.1.1.22). Catalysed by UDPglucose 6-dehydrogenase: BVU_3154.
2) UDP-glucuronate <=> UDP-D-galacturonate (R01385, EC 5.1.3.6). Catalysed by UDP-glucuronate 4-epimerase: BVU_2838.

Reaction sequence 45:
1) UDP-N-acetyl-alpha-D-glucosamine <=> UDP-N-acetyl-D-mannosamine (R00420, EC 5.1.3.14). Catalysed by UDP-N-acetylglucosamine 2-epimerase (non-hydrolysing): BVU_0686, BVU_1548, BVU_2946, BVU_3351.
2) UDP-N-acetyl-D-mannosamine <=> UDP-N-acetyl-D-mannosaminouronate. UDP-N-acetyl-D-mannosamine + 2 NAD+ + H2O <=> UDP-N-acetyl-D-mannosaminouronate + 2 NADH + 2 H+ (R03317, EC 1.1.1.336). Catalysed by UDP-N-acetyl-D-mannosaminuronic acid dehydrogenase: BVU_0700, BVU_1534.

Reaction sequence 46:
1) UDP-glucose <=> UDP-alpha-D-galactose (R00291, EC 5.1.3.2). Catalysed by UDP-glucose 4-epimerase: BVU_3883.
2) UDP-alpha-D-galactose <=> UDP-alpha-D-galactofuranose (R00505, EC 5.4.99.9). Catalysed by UDP-galactopyranose mutase: BVU_1063.

Reaction sequence 47:
1) L-Fucose <=> L-Fucose 1-phosphate. ATP + L-Fucose <=> ADP + L-Fucose 1-phosphate (R03161, EC 2.7.1.52). Catalysed by fucokinase / fucose-1-phosphate guanylyltransferase: BVU_1606.
2) L-Fucose 1-phosphate <=> GDP-L-fucose. GTP + L-Fucose 1-phosphate <=> Diphosphate + GDP-L-fucose (R01951, EC 2.7.7.30). Catalysed by fucokinase / fucose-1-phosphate guanylyltransferase: BVU_1606.

Reaction sequence 48 (genes listed for only part of it):
1) Acetyl-CoA + Oxaloacetate <=> Citrate. Reaction R00351 (BVU_1961), as in step 1 of reaction sequence 15.
2) Citrate <=> Isocitrate. Reaction R01325 (BVU_1959), as in step 2 of reaction sequence 15. Then: Reaction R01900 (BVU_1959), as in step 2 of reaction sequence 15. Alternatively: Reaction R01324 (BVU_1959), as in step 2 of reaction sequence 15.
3) Isocitrate <=> 2-Oxoglutarate. Reaction R01899 (BVU_1960), as in step 3 of reaction sequence 15. Then: Reaction R00268 (BVU_1960), as in step 3 of reaction sequence 15. Alternatively: Reaction R00267 (BVU_1960), as in step 3 of reaction sequence 15.
4) 2-Oxoglutarate + Enzyme N6-(lipoyl)lysine => [Dihydrolipoyllysine-residue succinyltransferase] S-succinyldihydrolipoyllysine. Reaction R00621 then R03316 or R01700. No gene is listed for this step.
5) [Dihydrolipoyllysine-residue succinyltransferase] S-succinyldihydrolipoyllysine => Succinyl-CoA + Enzyme N6-(dihydrolipoyl)lysine. Reaction R02570. No gene is listed for this step.
6) Enzyme N6-(dihydrolipoyl)lysine <=> Enzyme N6-(lipoyl)lysine. Reaction R07618 (BVU_1109), as in step 4 of reaction sequence 30.
- Alternative to steps 4-5: 2-Oxoglutarate <=> Succinyl-CoA. 2 Reduced ferredoxin + Succinyl-CoA + CO2 + 2 H+ <=> 2 Oxidized ferredoxin + 2-Oxoglutarate + CoA (R01197, EC 1.2.7.11, 1.2.7.3). Catalysed by 2-oxoglutarate/2-oxoacid ferredoxin oxidoreductase subunit alpha: BVU_0979, BVU_0986, BVU_2313; 2-oxoglutarate/2-oxoacid ferredoxin oxidoreductase subunit beta: BVU_0978, BVU_0985, BVU_2311; 2-oxoglutarate ferredoxin oxidoreductase subunit delta: BVU_2314; 2-oxoglutarate ferredoxin oxidoreductase subunit gamma: BVU_2310.
7) Succinyl-CoA <=> Succinate. Reaction R00405 or R00432 or R00727 or R10343. No gene is listed for this step.
8) Succinate <=> Fumarate. Quinone + Succinate <=> Hydroquinone + Fumarate (R02164, EC 1.3.5.1). Catalysed by succinate dehydrogenase flavoprotein subunit: BVU_1240; succinate dehydrogenase iron-sulfur subunit: BVU_1241; succinate dehydrogenase cytochrome b subunit: BVU_1239.
9) Fumarate <=> (S)-Malate. (S)-Malate <=> Fumarate + H2O (R01082, EC 4.2.1.2). Catalysed by fumarate hydratase, class I: BVU_1859.
10) (S)-Malate <=> Oxaloacetate. (S)-Malate + NAD+ <=> Oxaloacetate + NADH + H+ (R00342, EC 1.1.1.37). Catalysed by malate dehydrogenase: BVU_0256, BVU_0462.

Reaction sequence 49 (genes listed for only part of it):
1) 5-Phospho-alpha-D-ribose 1-diphosphate + L-Glutamine <=> 5-Phosphoribosylamine. 5-Phosphoribosylamine + Diphosphate + L-Glutamate <=> L-Glutamine + 5-Phospho-alpha-D-ribose 1-diphosphate + H2O (R01072, EC 2.4.2.14). Catalysed by amidophosphoribosyltransferase: BVU_3830, BVU_3999.
2) 5-Phosphoribosylamine <=> 5'-Phosphoribosylglycinamide. ATP + 5-Phosphoribosylamine + Glycine <=> ADP + Orthophosphate + 5'-Phosphoribosylglycinamide (R04144, EC 6.3.4.13). Catalysed by phosphoribosylamine---glycine ligase: BVU_1095.
3) 5'-Phosphoribosylglycinamide <=> 5'-Phosphoribosyl-N-formylglycinamide. 10-Formyltetrahydrofolate + 5'-Phosphoribosylglycinamide <=> Tetrahydrofolate + 5'-Phosphoribosyl-N-formylglycinamide (R04325, EC 2.1.2.2). Catalysed by phosphoribosylglycinamide formyltransferase 1: BVU_1052. Alternatively: Formate + ATP + 5'-Phosphoribosylglycinamide <=> ADP + Orthophosphate + 5'-Phosphoribosyl-N-formylglycinamide (R06974, EC 6.3.1.21). Catalysed by phosphoribosylglycinamide formyltransferase 2: BVU_2768.
4) 5'-Phosphoribosyl-N-formylglycinamide <=> 2-(Formamido)-N1-(5'-phosphoribosyl)acetamidine. ATP + 5'-Phosphoribosyl-N-formylglycinamide + L-Glutamine + H2O <=> ADP + Orthophosphate + 2-(Formamido)-N1-(5'-phosphoribosyl)acetamidine + L-Glutamate (R04463, EC 6.3.5.3). Catalysed by phosphoribosylformylglycinamidine synthase: BVU_0078.
5) 2-(Formamido)-N1-(5'-phosphoribosyl)acetamidine <=> Aminoimidazole ribotide. ATP + 2-(Formamido)-N1-(5'-phosphoribosyl)acetamidine <=> ADP + Orthophosphate + Aminoimidazole ribotide (R04208, EC 6.3.3.1). Catalysed by phosphoribosylformylglycinamidine cyclo-ligase: BVU_0092.
6) Aminoimidazole ribotide <=> 5-Carboxyamino-1-(5-phospho-D-ribosyl)imidazole. Reaction R07404. No gene is listed for this step.
7) 5-Carboxyamino-1-(5-phospho-D-ribosyl)imidazole <=> 1-(5-Phospho-D-ribosyl)-5-amino-4-imidazolecarboxylate (R07405, EC 5.4.99.18). Catalysed by 5-(carboxyamino)imidazole ribonucleotide mutase: BVU_1416.
8) 1-(5-Phospho-D-ribosyl)-5-amino-4-imidazolecarboxylate <=> 1-(5'-Phosphoribosyl)-5-amino-4-(N-succinocarboxamide)-imidazole. ATP + 1-(5-Phospho-D-ribosyl)-5-amino-4-imidazolecarboxylate + L-Aspartate <=> ADP + Orthophosphate + 1-(5'-Phosphoribosyl)-5-amino-4-(N-succinocarboxamide)-imidazole (R04591, EC 6.3.2.6). Catalysed by phosphoribosylaminoimidazole-succinocarboxamide synthase: BVU_2543.
9) 1-(5'-Phosphoribosyl)-5-amino-4-(N-succinocarboxamide)-imidazole <=> 1-(5'-Phosphoribosyl)-5-amino-4-imidazolecarboxamide. 1-(5'-Phosphoribosyl)-5-amino-4-(N-succinocarboxamide)-imidazole <=> Fumarate + 1-(5'-Phosphoribosyl)-5-amino-4-imidazolecarboxamide (R04559, EC 4.3.2.2). Catalysed by adenylosuccinate lyase: BVU_1626.
10) 1-(5'-Phosphoribosyl)-5-amino-4-imidazolecarboxamide <=> 1-(5'-Phosphoribosyl)-5-formamido-4-imidazolecarboxamide. 10-Formyltetrahydrofolate + 1-(5'-Phosphoribosyl)-5-amino-4-imidazolecarboxamide <=> Tetrahydrofolate + 1-(5'-Phosphoribosyl)-5-formamido-4-imidazolecarboxamide (R04560, EC 2.1.2.3). Catalysed by phosphoribosylaminoimidazolecarboxamide formyltransferase / IMP cyclohydrolase: BVU_1693, BVU_1821.
11) 1-(5'-Phosphoribosyl)-5-formamido-4-imidazolecarboxamide <=> IMP. IMP + H2O <=> 1-(5'-Phosphoribosyl)-5-formamido-4-imidazolecarboxamide (R01127, EC 3.5.4.10). Catalysed by phosphoribosylaminoimidazolecarboxamide formyltransferase / IMP cyclohydrolase: BVU_1693, BVU_1821.

Reaction sequence 50 (genes listed for only part of it):
1) UDP-N-acetyl-alpha-D-glucosamine <=> UDP-3-O-(3-hydroxytetradecanoyl)-N-acetylglucosamine. (3R)-3-Hydroxytetradecanoyl-[acyl-carrier protein] + UDP-N-acetyl-alpha-D-glucosamine <=> Acyl-carrier protein + UDP-3-O-(3-hydroxytetradecanoyl)-N-acetylglucosamine (R04567, EC 2.3.1.129). Catalysed by UDP-N-acetylglucosamine acyltransferase: BVU_0099.
2) UDP-3-O-(3-hydroxytetradecanoyl)-N-acetylglucosamine <=> UDP-3-O-(3-hydroxytetradecanoyl)-D-glucosamine. UDP-3-O-(3-hydroxytetradecanoyl)-N-acetylglucosamine + H2O <=> UDP-3-O-(3-hydroxytetradecanoyl)-D-glucosamine + Acetate (R04587, EC 3.5.1.108). Catalysed by UDP-3-O-[3-hydroxymyristoyl] N-acetylglucosamine deacetylase / 3-hydroxyacyl-[acyl-carrier-protein] dehydratase: BVU_0098.
3) UDP-3-O-(3-hydroxytetradecanoyl)-D-glucosamine <=> UDP-2,3-bis(3-hydroxytetradecanoyl)glucosamine. UDP-3-O-(3-hydroxytetradecanoyl)-D-glucosamine + (3R)-3-Hydroxytetradecanoyl-[acyl-carrier protein] <=> UDP-2,3-bis(3-hydroxytetradecanoyl)glucosamine + Acyl-carrier protein (R04550, EC 2.3.1.191). Catalysed by UDP-3-O-[3-hydroxymyristoyl] glucosamine N-acyltransferase: BVU_0097.
4) UDP-2,3-bis(3-hydroxytetradecanoyl)glucosamine <=> Lipid X. UDP-2,3-bis(3-hydroxytetradecanoyl)glucosamine + H2O <=> UMP + Lipid X (R04549, EC 3.6.1.54). Catalysed by UDP-2,3-diacylglucosamine hydrolase: BVU_0525.
5) UDP-2,3-bis(3-hydroxytetradecanoyl)glucosamine + Lipid X <=> Lipid A disaccharide. UDP-2,3-bis(3-hydroxytetradecanoyl)glucosamine + Lipid X <=> UDP + Lipid A disaccharide (R04606, EC 2.4.1.182). Catalysed by lipid-A-disaccharide synthase: BVU_1917.
6) Lipid A disaccharide <=> 2,3,2'3'-Tetrakis(3-hydroxytetradecanoyl)-D-glucosaminyl-1,6-beta-D-glucosamine 1,4'-bisphosphate. ATP + Lipid A disaccharide <=> ADP + 2,3,2'3'-Tetrakis(3-hydroxytetradecanoyl)-D-glucosaminyl-1,6-beta-D-glucosamine 1,4'-bisphosphate (R04657, EC 2.7.1.130). Catalysed by tetraacyldisaccharide 4'-kinase: BVU_1603.
7) 2,3,2'3'-Tetrakis(3-hydroxytetradecanoyl)-D-glucosaminyl-1,6-beta-D-glucosamine 1,4'-bisphosphate <=> 3-Deoxy-D-manno-octulosonyl-lipid IV(A). 2,3,2'3'-Tetrakis(3-hydroxytetradecanoyl)-D-glucosaminyl-1,6-beta-D-glucosamine 1,4'-bisphosphate + CMP-3-deoxy-D-manno-octulosonate <=> 3-Deoxy-D-manno-octulosonyl-lipid IV(A) + CMP (R04658, EC 2.4.99.12). Catalysed by 3-deoxy-D-manno-octulosonic-acid transferase: BVU_1476.
8) 3-Deoxy-D-manno-octulosonyl-lipid IV(A) <=> KDO2-lipid IVA. 3-Deoxy-D-manno-octulosonyl-lipid IV(A) + CMP-3-deoxy-D-manno-octulosonate <=> KDO2-lipid IVA + CMP (R05074, EC 2.4.99.13). Catalysed by 3-deoxy-D-manno-octulosonic-acid transferase: BVU_1476.
9) KDO2-lipid IVA <=> Lauroyl-KDO2-lipid IV(A). Dodecanoyl-[acyl-carrier protein] + KDO2-lipid IVA <=> Lauroyl-KDO2-lipid IV(A) + Acyl-carrier protein (R05146, EC 2.3.1.241). Catalysed by Kdo2-lipid IVA lauroyltransferase/acyltransferase: BVU_1062.
10) Lauroyl-KDO2-lipid IV(A) <=> KDO2-lipid A. Reaction R05075. No gene is listed for this step.

Reaction sequence 51 (genes listed for only part of it):
1) D-Glyceraldehyde 3-phosphate + Pyruvate <=> 1-Deoxy-D-xylulose 5-phosphate. Pyruvate + D-Glyceraldehyde 3-phosphate <=> 1-Deoxy-D-xylulose 5-phosphate + CO2 (R05636, EC 2.2.1.7). Catalysed by 1-deoxy-D-xylulose-5-phosphate synthase: BVU_1763, BVU_3090.
2) 1-Deoxy-D-xylulose 5-phosphate <=> 2-C-Methyl-D-erythritol 4-phosphate. 2-C-Methyl-D-erythritol 4-phosphate + NADP+ <=> 1-Deoxy-D-xylulose 5-phosphate + NADPH + H+ (R05688, EC 1.1.1.267). Catalysed by 1-deoxy-D-xylulose-5-phosphate reductoisomerase: BVU_1651.
3) 2-C-Methyl-D-erythritol 4-phosphate <=> 4-(Cytidine 5'-diphospho)-2-C-methyl-D-erythritol. 2-C-Methyl-D-erythritol 4-phosphate + CTP <=> 4-(Cytidine 5'-diphospho)-2-C-methyl-D-erythritol + Diphosphate (R05633, EC 2.7.7.60). Catalysed by 2-C-methyl-D-erythritol 4-phosphate cytidylyltransferase: BVU_0472, BVU_2951.
4) 4-(Cytidine 5'-diphospho)-2-C-methyl-D-erythritol <=> 2-Phospho-4-(cytidine 5'-diphospho)-2-C-methyl-D-erythritol. 4-(Cytidine 5'-diphospho)-2-C-methyl-D-erythritol + ATP <=> 2-Phospho-4-(cytidine 5'-diphospho)-2-C-methyl-D-erythritol + ADP (R05634, EC 2.7.1.148). Catalysed by 4-diphosphocytidyl-2-C-methyl-D-erythritol kinase: BVU_3466.
5) 2-Phospho-4-(cytidine 5'-diphospho)-2-C-methyl-D-erythritol <=> 2-C-Methyl-D-erythritol 2,4-cyclodiphosphate. 2-Phospho-4-(cytidine 5'-diphospho)-2-C-methyl-D-erythritol <=> 2-C-Methyl-D-erythritol 2,4-cyclodiphosphate + CMP (R05637, EC 4.6.1.12). Catalysed by 2-C-methyl-D-erythritol 2,4-cyclodiphosphate synthase: BVU_1639.
6) 2-C-Methyl-D-erythritol 2,4-cyclodiphosphate <=> 1-Hydroxy-2-methyl-2-butenyl 4-diphosphate. 2-C-Methyl-D-erythritol 2,4-cyclodiphosphate + 2 Reduced ferredoxin <=> 1-Hydroxy-2-methyl-2-butenyl 4-diphosphate + H2O + 2 Oxidized ferredoxin (R08689, EC 1.17.7.1). Catalysed by (E)-4-hydroxy-3-methylbut-2-enyl-diphosphate synthase: BVU_1415. Alternatively: 1-Hydroxy-2-methyl-2-butenyl 4-diphosphate + H2O + Oxidized flavodoxin <=> 2-C-Methyl-D-erythritol 2,4-cyclodiphosphate + Reduced flavodoxin (R10859, EC 1.17.7.3). Catalysed by (E)-4-hydroxy-3-methylbut-2-enyl-diphosphate synthase: BVU_1415.
7) 1-Hydroxy-2-methyl-2-butenyl 4-diphosphate <=> Isopentenyl diphosphate. 1-Hydroxy-2-methyl-2-butenyl 4-diphosphate + 2 Reduced ferredoxin + 2 H+ <=> Isopentenyl diphosphate + 2 Oxidized ferredoxin + H2O (R05884, EC 1.17.7.4). Catalysed by 4-hydroxy-3-methylbut-2-en-1-yl diphosphate reductase: BVU_1936.
8) Isopentenyl diphosphate <=> Dimethylallyl diphosphate. Reaction R01123. No gene is listed for this step.

Reaction sequence 52 (genes listed for only part of it):
1) Chorismate <=> Isochorismate (R01717, EC 5.4.4.2). Catalysed by isochorismate synthase: BVU_2419.
2) Isochorismate <=> 2-Succinyl-5-enolpyruvyl-6-hydroxy-3-cyclohexene-1-carboxylate. Isochorismate + 2-Oxoglutarate <=> 2-Succinyl-5-enolpyruvyl-6-hydroxy-3-cyclohexene-1-carboxylate + CO2 (R08165, EC 2.2.1.9). Catalysed by 2-succinyl-5-enolpyruvyl-6-hydroxy-3-cyclohexene-1-carboxylate synthase: BVU_2418.
3) 2-Succinyl-5-enolpyruvyl-6-hydroxy-3-cyclohexene-1-carboxylate <=> (1R,6R)-6-Hydroxy-2-succinylcyclohexa-2,4-diene-1-carboxylate. Reaction R08166. No gene is listed for this step.
4) (1R,6R)-6-Hydroxy-2-succinylcyclohexa-2,4-diene-1-carboxylate <=> 2-Succinylbenzoate. 2-Succinylbenzoate + H2O <=> (1R,6R)-6-Hydroxy-2-succinylcyclohexa-2,4-diene-1-carboxylate (R04031, EC 4.2.1.113). Catalysed by o-succinylbenzoate synthase: BVU_2416.
5) 2-Succinylbenzoate <=> 2-Succinylbenzoyl-CoA. ATP + 2-Succinylbenzoate + CoA <=> AMP + Diphosphate + 2-Succinylbenzoyl-CoA (R04030, EC 6.2.1.26). Catalysed by o-succinylbenzoate---CoA ligase: BVU_2415.
6) 2-Succinylbenzoyl-CoA <=> 1,4-Dihydroxy-2-naphthoyl-CoA. 2-Succinylbenzoyl-CoA <=> 1,4-Dihydroxy-2-naphthoyl-CoA + H2O (R07263, EC 4.1.3.36). Catalysed by naphthoate synthase: BVU_2417.
7) 1,4-Dihydroxy-2-naphthoyl-CoA <=> 1,4-Dihydroxy-2-naphthoate. Reaction R07262. No gene is listed for this step.
8) 1,4-Dihydroxy-2-naphthoate + all-trans-Polyprenyl diphosphate <=> Demethylmenaquinol. all-trans-Polyprenyl diphosphate + 1,4-Dihydroxy-2-naphthoate <=> Demethylmenaquinol + Diphosphate + CO2 (R10757, EC 2.5.1.74). Catalysed by 1,4-dihydroxy-2-naphthoate polyprenyltransferase: BVU_1640.
9) Demethylmenaquinol <=> Menaquinol. Demethylmenaquinol + S-Adenosyl-L-methionine <=> Menaquinol + S-Adenosyl-L-homocysteine (R09736, EC 2.1.1.163). Catalysed by demethylmenaquinone methyltransferase / 2-methoxy-6-polyprenyl-1,4-benzoquinol methylase: BVU_2542.

Reaction sequence 53 (genes listed for only part of it):
1) L-Aspartate <=> 4-Phospho-L-aspartate. Reaction R00480 (BVU_3260, BVU_3856, BVU_2050), as in step 1 of reaction sequence 10.
2) 4-Phospho-L-aspartate <=> L-Aspartate 4-semialdehyde. Reaction R02291 (BVU_0205), as in step 2 of reaction sequence 10.
3) L-Aspartate 4-semialdehyde <=> L-Homoserine. L-Homoserine + NAD+ <=> L-Aspartate 4-semialdehyde + NADH + H+ (R01773, EC 1.1.1.3). Catalysed by bifunctional aspartokinase / homoserine dehydrogenase 1: BVU_2050. Alternatively: L-Homoserine + NADP+ <=> L-Aspartate 4-semialdehyde + NADPH + H+ (R01775, EC 1.1.1.3). Catalysed by bifunctional aspartokinase / homoserine dehydrogenase 1: BVU_2050.
4) L-Homoserine <=> O-Succinyl-L-homoserine. Succinyl-CoA + L-Homoserine <=> CoA + O-Succinyl-L-homoserine (R01777, EC 2.3.1.46). Catalysed by homoserine O-succinyltransferase/O-acetyltransferase: BVU_2042.
5) O-Succinyl-L-homoserine <=> L-Cystathionine. Reaction R03260. No gene is listed for this step.
6) From the product of step 3: L-Homoserine <=> O-Phospho-L-homoserine. Reaction R01771. No gene is listed for this step.
7) O-Phospho-L-homoserine <=> L-Cystathionine. Reaction R13363. No gene is listed for this step.
8) L-Cystathionine <=> L-Homocysteine. L-Cystathionine + H2O <=> L-Homocysteine + Ammonia + Pyruvate (R01286, EC 4.4.1.13). Catalysed by cysteine-S-conjugate beta-lyase: BVU_2066, BVU_4180.
9) L-Homocysteine <=> L-Methionine. 5-Methyltetrahydrofolate + L-Homocysteine <=> Tetrahydrofolate + L-Methionine (R00946, EC 2.1.1.13). Catalysed by 5-methyltetrahydrofolate--homocysteine methyltransferase: BVU_2528.

Reaction sequence 54 (genes listed for only part of it):
1) Sulfur-carrier protein <=> Adenylyl-[sulfur-carrier protein]. Reaction R07459. No gene is listed for this step.
2) Adenylyl-[sulfur-carrier protein] <=> Thiocarboxy-[sulfur-carrier protein]. Reaction R07461. No gene is listed for this step.
3) New starting compound: L-Tyrosine <=> Iminoglycine. L-Tyrosine + S-Adenosyl-L-methionine + Reduced acceptor <=> Iminoglycine + 4-Cresol + 5'-Deoxyadenosine + L-Methionine + Acceptor (R10246, EC 4.1.99.19). Catalysed by 2-iminoacetate synthase: BVU_0349, BVU_3546.
4) 1-Deoxy-D-xylulose 5-phosphate + Iminoglycine + Thiocarboxy-[sulfur-carrier protein] <=> 2-[(2R,5Z)-2-Carboxy-4-methylthiazol-5(2H)-ylidene]ethyl phosphate. 1-Deoxy-D-xylulose 5-phosphate + Iminoglycine + Thiocarboxy-[sulfur-carrier protein] <=> 2-[(2R,5Z)-2-Carboxy-4-methylthiazol-5(2H)-ylidene]ethyl phosphate + Sulfur-carrier protein + 2 H2O (R10247, EC 2.8.1.10). Catalysed by thiazole synthase: BVU_3542.
5) 2-[(2R,5Z)-2-Carboxy-4-methylthiazol-5(2H)-ylidene]ethyl phosphate <=> 2-(2-Carboxy-4-methylthiazol-5-yl)ethyl phosphate. Reaction R09977. No gene is listed for this step.
6) New starting compound: Aminoimidazole ribotide <=> 4-Amino-2-methyl-5-(phosphooxymethyl)pyrimidine. Aminoimidazole ribotide + S-Adenosyl-L-methionine <=> 4-Amino-2-methyl-5-(phosphooxymethyl)pyrimidine + 5'-Deoxyadenosine + L-Methionine + Formate + CO (R03472, EC 4.1.99.17). Catalysed by phosphomethylpyrimidine synthase: BVU_3543.
7) 4-Amino-2-methyl-5-(phosphooxymethyl)pyrimidine <=> 4-Amino-5-hydroxymethyl-2-methylpyrimidine diphosphate. ATP + 4-Amino-2-methyl-5-(phosphooxymethyl)pyrimidine <=> ADP + 4-Amino-5-hydroxymethyl-2-methylpyrimidine diphosphate (R04509, EC 2.7.4.7). Catalysed by hydroxymethylpyrimidine/phosphomethylpyrimidine kinase: BVU_3988.
8) 4-Amino-5-hydroxymethyl-2-methylpyrimidine diphosphate + 2-(2-Carboxy-4-methylthiazol-5-yl)ethyl phosphate <=> Thiamin monophosphate. 4-Amino-5-hydroxymethyl-2-methylpyrimidine diphosphate + 2-(2-Carboxy-4-methylthiazol-5-yl)ethyl phosphate <=> Thiamin monophosphate + Diphosphate + CO2 (R10712, EC 2.5.1.3). Catalysed by thiamine-phosphate pyrophosphorylase: BVU_3541, BVU_3550.
9) Thiamin monophosphate <=> Thiamin diphosphate. ATP + Thiamin monophosphate <=> ADP + Thiamin diphosphate (R00617, EC 2.7.4.16). Catalysed by thiamine-monophosphate kinase: BVU_1601.

Reaction sequence 55 (genes listed for only part of it):
1) L-Glutamate <=> N-Acetyl-L-glutamate. Reaction R00259. No gene is listed for this step.
2) N-Acetyl-L-glutamate <=> N-Acetyl-L-glutamate 5-phosphate. ATP + N-Acetyl-L-glutamate <=> ADP + N-Acetyl-L-glutamate 5-phosphate (R02649, EC 2.7.2.8). Catalysed by acetylglutamate kinase: BVU_1338.
3) N-Acetyl-L-glutamate 5-phosphate <=> N-Acetyl-L-glutamate 5-semialdehyde. N-Acetyl-L-glutamate 5-semialdehyde + Orthophosphate + NADP+ <=> N-Acetyl-L-glutamate 5-phosphate + NADPH + H+ (R03443, EC 1.2.1.38). Catalysed by N-acetyl-gamma-glutamyl-phosphate reductase: BVU_0591.
4) N-Acetyl-L-glutamate 5-semialdehyde <=> N-Acetylornithine. N-Acetylornithine + 2-Oxoglutarate <=> N-Acetyl-L-glutamate 5-semialdehyde + L-Glutamate (R02283, EC 2.6.1.11). Catalysed by acetylornithine/N-succinyldiaminopimelate aminotransferase: BVU_0590.
5) N-Acetylornithine + Carbamoyl phosphate <=> N-Acetyl-L-citrulline. Reaction R07245. No gene is listed for this step.
6) N-Acetyl-L-citrulline <=> L-Citrulline. N-Acetyl-L-citrulline + H2O <=> Acetate + L-Citrulline (R09107, EC 3.5.1.16). Catalysed by acetylornithine deacetylase: BVU_1483.
7) L-Citrulline + L-Aspartate <=> N-(L-Arginino)succinate. ATP + L-Citrulline + L-Aspartate <=> AMP + Diphosphate + N-(L-Arginino)succinate (R01954, EC 6.3.4.5). Catalysed by argininosuccinate synthase: BVU_0592.
8) N-(L-Arginino)succinate <=> L-Arginine + Fumarate. N-(L-Arginino)succinate <=> Fumarate + L-Arginine (R01086, EC 4.3.2.1). Catalysed by argininosuccinate lyase: BVU_0858.

Reaction sequence 56 (genes listed for only part of it):
1) Phosphoenolpyruvate + D-Erythrose 4-phosphate <=> 2-Dehydro-3-deoxy-D-arabino-heptonate 7-phosphate. Reaction R01826. No gene is listed for this step.
2) 2-Dehydro-3-deoxy-D-arabino-heptonate 7-phosphate <=> 3-Dehydroquinate. 2-Dehydro-3-deoxy-D-arabino-heptonate 7-phosphate <=> 3-Dehydroquinate + Orthophosphate (R03083, EC 4.2.3.4). Catalysed by 3-dehydroquinate synthase: BVU_1900.
3) 3-Dehydroquinate <=> 3-Dehydroshikimate. 3-Dehydroquinate <=> 3-Dehydroshikimate + H2O (R03084, EC 4.2.1.10). Catalysed by 3-dehydroquinate dehydratase II: BVU_0877.
4) 3-Dehydroshikimate <=> Shikimate. Reaction R02413. No gene is listed for this step.
5) Shikimate <=> Shikimate 3-phosphate. ATP + Shikimate <=> ADP + Shikimate 3-phosphate (R02412, EC 2.7.1.71). Catalysed by shikimate kinase: BVU_1336.
6) Shikimate 3-phosphate <=> 5-O-(1-Carboxyvinyl)-3-phosphoshikimate. Phosphoenolpyruvate + Shikimate 3-phosphate <=> Orthophosphate + 5-O-(1-Carboxyvinyl)-3-phosphoshikimate (R03460, EC 2.5.1.19). Catalysed by 3-phosphoshikimate 1-carboxyvinyltransferase: BVU_1893.
7) 5-O-(1-Carboxyvinyl)-3-phosphoshikimate <=> Chorismate. 5-O-(1-Carboxyvinyl)-3-phosphoshikimate <=> Chorismate + Orthophosphate (R01714, EC 4.2.3.5). Catalysed by chorismate synthase: BVU_2537.

Reaction sequence 57 (genes listed for only part of it):
1) UDP <=> dUDP. Reaction R02018 (BVU_0003, BVU_3098, BVU_3097), as in step 7 of reaction sequence 11.
2) dUDP <=> dUTP. Reaction R02331 (BVU_0470), as in step 8 of reaction sequence 11.
3) dUTP <=> dUMP. dUTP + H2O <=> dUMP + Diphosphate (R02100, EC 3.6.1.23). Catalysed by dUTP diphosphatase: BVU_1409.
4) dUMP <=> dTMP. dUMP + 5,10-Methylenetetrahydrofolate <=> Dihydrofolate + dTMP (R02101, EC 2.1.1.45). Catalysed by thymidylate synthase: BVU_1950.
5) dTMP <=> dTDP. Reaction R02094. No gene is listed for this step.
6) dTDP <=> dTTP. ATP + dTDP <=> ADP + dTTP (R02093, EC 2.7.4.6). Catalysed by nucleoside-diphosphate kinase: BVU_0470.

Reaction sequence 58 (genes listed for only part of it):
1) Oxaloacetate + Propanoyl-CoA <=> 2-Methylcitrate. 2-Methylcitrate + CoA <=> Propanoyl-CoA + Oxaloacetate + H2O (R00931, EC 2.3.3.5). Catalysed by 2-methylcitrate synthase: BVU_1961.
2) 2-Methylcitrate <=> 2-Methyl-trans-aconitate. Reaction R11263. No gene is listed for this step.
3) 2-Methyl-trans-aconitate <=> (Z)-But-2-ene-1,2,3-tricarboxylate. Reaction R11264. No gene is listed for this step.
4) (Z)-But-2-ene-1,2,3-tricarboxylate <=> (2S,3R)-3-Hydroxybutane-1,2,3-tricarboxylate. (2S,3R)-3-Hydroxybutane-1,2,3-tricarboxylate <=> (Z)-But-2-ene-1,2,3-tricarboxylate + H2O (R04425, EC 4.2.1.99). Catalysed by aconitate hydratase A / 2-methylisocitrate dehydratase: BVU_1959.
5) (2S,3R)-3-Hydroxybutane-1,2,3-tricarboxylate <=> Succinate. Reaction R00409. No gene is listed for this step.
6) Succinate <=> Fumarate. Reaction R02164 (BVU_1240, BVU_1241, BVU_1239), as in step 8 of reaction sequence 48.
7) Fumarate <=> (S)-Malate. Reaction R01082 (BVU_1859), as in step 9 of reaction sequence 48.
8) (S)-Malate <=> Oxaloacetate. Reaction R00342 (BVU_0256, BVU_0462), as in step 10 of reaction sequence 48.

Reaction sequence 59 (genes listed for only part of it):
1) D-Glucuronate <=> D-Fructuronate (R01482, EC 5.3.1.12). Catalysed by glucuronate isomerase: BVU_3074.
2) D-Fructuronate <=> D-Mannonate. Reaction R02454. No gene is listed for this step.
3) D-Mannonate <=> 2-Dehydro-3-deoxy-D-gluconate. D-Mannonate <=> 2-Dehydro-3-deoxy-D-gluconate + H2O (R05606, EC 4.2.1.8). Catalysed by mannonate dehydratase: BVU_1262, BVU_2173, BVU_3035.
4) 2-Dehydro-3-deoxy-D-gluconate <=> 2-Dehydro-3-deoxy-6-phospho-D-gluconate. Reaction R01541 (BVU_0990, BVU_2659, BVU_3055), as in step 4 of reaction sequence 22.
5) 2-Dehydro-3-deoxy-6-phospho-D-gluconate <=> Pyruvate + D-Glyceraldehyde 3-phosphate. Reaction R05605 (BVU_3056), as in step 5 of reaction sequence 22.

Reaction sequence 60 (genes listed for only part of it):
1) Pimeloyl-[acyl-carrier protein] <=> 8-Amino-7-oxononanoate. Pimeloyl-[acyl-carrier protein] + L-Alanine <=> 8-Amino-7-oxononanoate + Acyl-carrier protein + CO2 (R10124, EC 2.3.1.47). Catalysed by 8-amino-7-oxononanoate synthase: BVU_2780.
2) New starting compound: Pimeloyl-CoA <=> 8-Amino-7-oxononanoate. Pimeloyl-CoA + L-Alanine <=> 8-Amino-7-oxononanoate + CoA + CO2 (R03210, EC 2.3.1.47). Catalysed by 8-amino-7-oxononanoate synthase: BVU_2780.
3) 8-Amino-7-oxononanoate <=> 7,8-Diaminononanoate. Reaction R03231. No gene is listed for this step.
4) 7,8-Diaminononanoate <=> Dethiobiotin. ATP + 7,8-Diaminononanoate + CO2 <=> ADP + Orthophosphate + Dethiobiotin (R03182, EC 6.3.3.3). Catalysed by dethiobiotin synthetase: BVU_2783.
5) Dethiobiotin <=> Biotin. Dethiobiotin + Sulfur donor + 2 S-Adenosyl-L-methionine + 2 e- + 2 H+ <=> Biotin + 2 L-Methionine + 2 5'-Deoxyadenosine (R01078, EC 2.8.1.6). Catalysed by biotin synthase: BVU_0348.

Reaction sequence 61 (genes listed for only part of it):
1) Acetyl-CoA <=> Malonyl-CoA. ATP + Acetyl-CoA + HCO3- <=> ADP + Orthophosphate + Malonyl-CoA (R00742, EC 6.4.1.2). Catalysed by acetyl-CoA carboxylase, biotin carboxylase subunit: BVU_1463, BVU_3104.
2) Malonyl-CoA <=> Malonyl-[acyl-carrier protein]. Malonyl-CoA + Acyl-carrier protein <=> CoA + Malonyl-[acyl-carrier protein] (R01626, EC 2.3.1.39). Catalysed by [acyl-carrier-protein] S-malonyltransferase: BVU_3989.
3) From the substrate of step 1: Acetyl-CoA <=> Acetyl-[acyl-carrier protein]. Reaction R01624. No gene is listed for this step.
4) Acetyl-[acyl-carrier protein] + Malonyl-[acyl-carrier protein] <=> Acetoacetyl-[acp]. Reaction R04355 (BVU_1012, BVU_1018, BVU_1050), as in step 1 of reaction sequence 1.
- Alternative to steps 3-4: Acetyl-CoA + Malonyl-[acyl-carrier protein] <=> Acetoacetyl-[acp]. Acetyl-CoA + Malonyl-[acyl-carrier protein] <=> Acetoacetyl-[acp] + CoA + CO2 (R10707, EC 2.3.1.180). Catalysed by 3-oxoacyl-[acyl-carrier-protein] synthase III: BVU_0452.

Reaction sequence 62:
1) L-Ornithine <=> L-Glutamate 5-semialdehyde. L-Ornithine + 2-Oxoglutarate <=> L-Glutamate 5-semialdehyde + L-Glutamate (R00667, EC 2.6.1.13). Catalysed by ornithine--oxo-acid transaminase: BVU_2244.
2) L-Glutamate 5-semialdehyde <=> (S)-1-Pyrroline-5-carboxylate. L-Glutamate 5-semialdehyde <=> (S)-1-Pyrroline-5-carboxylate + H2O (R03314). Non-enzymatic.
3) (S)-1-Pyrroline-5-carboxylate <=> L-Proline. L-Proline + NAD+ <=> (S)-1-Pyrroline-5-carboxylate + NADH + H+ (R01248, EC 1.5.1.2). Catalysed by pyrroline-5-carboxylate reductase: BVU_0589. Alternatively: Reaction R01251 (BVU_0589), as in step 4 of reaction sequence 35.
4) L-Proline <=> (S)-1-Pyrroline-5-carboxylate. Reaction R01253 (BVU_3604), as in step 1 of reaction sequence 42.

Reaction sequence 63 (genes listed for only part of it):
1) AMP <=> IMP. Reaction R00181. No gene is listed for this step.
2) IMP <=> Inosine. IMP + H2O <=> Inosine + Orthophosphate (R01126, EC 3.1.3.5). Catalysed by 5'-nucleotidase: BVU_0146; 5'/3'-nucleotidase: BVU_1916.
3) From the substrate of step 1: AMP <=> Adenosine. AMP + H2O <=> Adenosine + Orthophosphate (R00183, EC 3.1.3.5). Catalysed by 5'-nucleotidase: BVU_0146; 5'/3'-nucleotidase: BVU_1916.
4) Adenosine <=> Inosine. Adenosine + H2O <=> Inosine + Ammonia (R01560, EC 3.5.4.4). Catalysed by purine-nucleoside/S-methyl-5'-thioadenosine phosphorylase / adenosine deaminase: BVU_1684.
5) Inosine <=> Hypoxanthine. Inosine + Orthophosphate <=> Hypoxanthine + alpha-D-Ribose 1-phosphate (R01863, EC 2.4.2.1). Catalysed by purine-nucleoside phosphorylase: BVU_1602; purine-nucleoside/S-methyl-5'-thioadenosine phosphorylase / adenosine deaminase: BVU_1684.
6) Hypoxanthine <=> Xanthine. Reaction R01768 or R01769. No gene is listed for this step.
7) Xanthine <=> Urate. Reaction R02103 or R02107. No gene is listed for this step.

The pathway described above: Metabolic pathways - Phocaeicola vulgatus
KEGG pathway bvu01100
